# Biosynthesis of various antibiotics - Burkholderia thailandensis MSMB59
KEGG pathway btv00998
Organism: Burkholderia thailandensis MSMB59 (Prokaryotes > Bacteria > Betaproteobacteria > Burkholderia)
Projected from a reference pathway through KEGG orthologs, so not all of it need apply to this organism.
Only part of this genome's gene assignments is listed here.
Class: Metabolism > Biosynthesis of other secondary metabolites

## Reactions
* Anthraniloyl-CoA => 2-Methylquinolin-4-ol. Anthraniloyl-CoA + 2 Malonyl-CoA <=> 2-Methylquinolin-4-ol + 3 CO2 + 3 CoA (R12049, EC 2.3.1.-). Catalysed by acyl carrier protein: acpP (BTHA_1505), BTHA_4252.
* Phosphoenolpyruvate <=> 3-Phosphonopyruvate (R00661, EC 5.4.2.9). Catalysed by phosphoenolpyruvate phosphomutase: aepX (BTHA_5553).
* 3-Phosphonopyruvate => Phosphonoacetaldehyde. 3-Phosphonopyruvate <=> Phosphonoacetaldehyde + CO2 (R04053, EC 4.1.1.82). Catalysed by phosphonopyruvate decarboxylase: aepY (BTHA_5552).
